Lactobacillus gasseri strain PSS7772D (Tjmoutinho/Lactobacillus): Pantothenate and CoA biosynthesis
Organism: Lactobacillus gasseri
9 reactions and 4 genes.
The model file names no subsystems; reactions are grouped by the subsystem or pathway that their identifiers have in BiGG, VMH, KEGG or MetaCyc, so a group may be only a fragment of its pathway.

1. ATP:pantothenate 4'-phosphotransferase, EC 2.7.1.33
   ATP + PAN <-> ADP + H+ + 4-phosphopantothenate  (cytosol)
   Genes: 1596__SBML_DOT$SBML_DOT__peg_._1135 or 1596__SBML_DOT$SBML_DOT__peg_._1135

2. (R)-4'-Phosphopantothenate:L-cysteine ligase, EC 6.3.2.5
   CTP + L-Cysteine + 4-phosphopantothenate -> PPi + CMP + 2 H+ + (R)-4'-Phosphopantothenoyl-L-cysteine  (cytosol)
   Genes: 1596__SBML_DOT$SBML_DOT__peg_._552

3. ATP:pantothenate 4'-phosphotransferase, EC 2.7.1.33
   ATP + N-Pantothenoylcysteine <-> ADP + H+ + (R)-4'-Phosphopantothenoyl-L-cysteine  (cytosol)
   Genes: 1596__SBML_DOT$SBML_DOT__peg_._1135

4. N-[(R)-4'-Phosphopantothenoyl]-L-cysteine carboxy-lyase, EC 4.1.1.36
   H+ + (R)-4'-Phosphopantothenoyl-L-cysteine -> CO2 + Phosphopantetheine  (cytosol)
   Genes: 1596__SBML_DOT$SBML_DOT__peg_._552 and 1596__SBML_DOT$SBML_DOT__peg_._552

5. ATP:pantetheine-4'-phosphate adenylyltransferase, EC 2.7.7.3
   ATP + Phosphopantetheine <-> PPi + Dephospho-CoA  (cytosol)
   Genes: 1596__SBML_DOT$SBML_DOT__peg_._885

6. ATP:dephospho-CoA 3'-phosphotransferase, EC 2.7.1.24
   ATP + Dephospho-CoA -> ADP + CoA + H+  (cytosol)
   Genes: 1596__SBML_DOT$SBML_DOT__peg_._825

7. ATP:pantothenate 4'-phosphotransferase, EC 2.7.1.33, 2.7.1.34
   ATP + Pantetheine <-> ADP + H+ + Phosphopantetheine  (cytosol)
   Genes: 1596__SBML_DOT$SBML_DOT__peg_._1135

8. [Acyl-carrier-protein] 4'-pantetheine-phosphohydrolase, EC 3.1.4.14
   2 H+ + Phosphopantetheine + apo-ACP -> H2O + ACP  (cytosol)

9. (R)-4'-Phosphopantothenate:L-cysteine ligase, EC 6.3.2.5, 6.3.2.51
   ATP + L-Cysteine + 4-phosphopantothenate -> PPi + AMP + 2 H+ + (R)-4'-Phosphopantothenoyl-L-cysteine  (cytosol)
   Genes: 1596__SBML_DOT$SBML_DOT__peg_._552